One subsystem of AGORA2 Streptococcus agalactiae GB00887, a genome-scale metabolic model of Streptococcus agalactiae GB00887, version 2.01: 3 reactions and 1 gene.

1. 3-Hydroxy-OPC4-CoA :NAD+ Oxidoreductase
   3-Hydroxy-OPC4-CoA + Nicotinamide adenine dinucleotide ⇌ 3-Oxo-OPC4-CoA + proton + Nicotinamide adenine dinucleotide - reduced  (cytosol)
   Genes: SAG0345_RS114040

2. 3-Hydroxy-OPC6-CoA:NAD+ Oxidoreductase
   3-Hydroxy-OPC6-CoA + Nicotinamide adenine dinucleotide ⇌ 3-Oxo-OPC6-CoA + proton + Nicotinamide adenine dinucleotide - reduced  (cytosol)
   Genes: SAG0345_RS114040

3. 3-Hydroxy-OPC8-CoA:NAD+ Oxidoreductase
   3-Hydroxy-OPC8-CoA + Nicotinamide adenine dinucleotide ⇌ 3-Oxo-OPC8-CoA + proton + Nicotinamide adenine dinucleotide - reduced  (cytosol)
   Genes: SAG0345_RS114040

Subsystem: Fatty acid biosynthesis